One subsystem of Path2Models BMID000000142155, a genome-scale metabolic model of Candidatus Carsonella ruddii PC isolate NHV: 5 reactions and 6 genes.
The model assigns no subsystems; reactions are grouped by the KEGG pathway of their KEGG reaction, so a group may be only a fragment of its pathway. Arrows are two-way because the pipeline did not curate directions.

1. R03898, EC 4.2.1.35
   H2O + citraconate(2-) ⇌ D-erythro-3-methylmalate(2-)  (intracellular)
   Genes: A357_097 or A357_098
   KEGG R03898

2. (2R,3S)-3-methylmalate:NAD+ oxidoreductase, EC 1.1.1.85, 1.1.1.n5
   NADH(2-) + CO(2) + 2-oxobutanoate ⇌ D-erythro-3-methylmalate(2-) + NAD(+)  (intracellular)
   Genes: A357_099
   KEGG R00994

3. (R)-2-Methylmalate hydro-lyase, EC 4.2.1.35
   H2O + citraconate(2-) ⇌ D-citramalate(2-)  (intracellular)
   Genes: A357_097 or A357_098
   KEGG R03896

4. pyruvate:pyruvate acetaldehydetransferase (decarboxylating), EC 2.2.1.6, 4.1.3.18
   H(+) + 2 pyruvate ⇌ CO(2) + 2-acetyllactate  (intracellular)
   Genes: A357_0155
   KEGG R00006, R00226

5. Itaconate:CoA ligase (ADP-forming), EC 6.2.1.5
   CoA + itaconate(2-) + ATP ⇌ itaconyl-CoA(5-) + ADP + phosphate  (intracellular)
   Genes: A357_0118 or A357_0119
   KEGG R02404

Subsystem: C5-Branched dibasic acid metabolism